A KEGG organism pathway
Organism: Lysobacter sp. FW306-1B-D06B (Prokaryotes > Bacteria > other Gammaproteobacteria > Lysobacter)
The steps and any description are KEGG's general ones. This genome's genes are matched to them by orthology.
Only part of this genome's gene assignments is listed here.

## Genes
  pnp (AAFF32_11475): polyribonucleotide nucleotidyltransferase [K00962; EC 2.7.7.8]
  dnaN (AAFF32_03510): DNA polymerase III subunit beta [K02338; EC 2.7.7.7]
  recA (AAFF32_10855): recombination protein RecA [K03553]
  recG (AAFF32_19420): ATP-dependent DNA helicase RecG [K03655; EC 5.6.2.4]

Name of this pathway: Homologous recombination - Lysobacter sp. FW306-1B-D06B
KEGG pathway lyf03440
Class: Genetic Information Processing > Replication and repair
